One subsystem of bin21_SPAdes_re-assembly_contigs.fa_assembly.RAST.mdl (vicru93/Community-scale-metabolic-modelling-in-AD), a genome-scale metabolic model of an organism or community that the file does not name: 4 reactions and 1 gene.
The model file names no subsystems; reactions are grouped by the subsystem or pathway that their identifiers have in BiGG, VMH, KEGG or MetaCyc, so a group may be only a fragment of its pathway.

1. GTP 7,8-8,9-dihydrolase, EC 3.5.4.16
   H2O + GTP → Formate + H+ + 7,8-Dihydroneopterin 3'-triphosphate  (cytosol)
   Genes: bin21_SPAdes_re-assembly_contigs.fa_assembly.RAST.CDS.72
   Rhea 17476; KEGG R00424; MetaNetX MNXR100453

2. 1,4-dihydroxy-2-naphthoate octaprenyltransferase, EC 2.5.1.74
   1-4-Dihydroxy-2-naphthoate + Farnesylfarnesylgeraniol → CO2 + PPi + 2-Demethylmenaquinol 8  (cytosol)
   Rhea 30100; MetaNetX MNXR97408

3. 5-demethylubiquinone-8 methyltransferase, EC 2.1.1.64
   2-Octaprenyl-3-methyl-5-hydroxy-6-methoxy-1,4-benzoquinol + S-Adenosyl-L-methionine → S-Adenosyl-homocysteine + H+ + Ubiquinol-8  (cytosol)
   MetaNetX MNXR97527

4. 2-Octaprenyl-6-methoxy-benzoquinol methylase, EC 2.1.1.201
   S-Adenosyl-L-methionine + 2-Octaprenyl-6-methoxy-1,4-benzoquinol → S-Adenosyl-homocysteine + H+ + 2-Octaprenyl3-methyl-6-methoxy- 1,4-benzoquinol  (cytosol)
   MetaNetX MNXR115030

Subsystem: superpathway of chorismate metabolism